A KEGG organism pathway
Organism: Campylobacter coli 15-537360 (Prokaryotes > Bacteria > Campylobacterota > Campylobacter)
Projected from a reference pathway through KEGG orthologs, so not all of it need apply to this organism.

Reactions:
- L-Methionine => S-Adenosyl-L-methionine. Orthophosphate + Diphosphate + S-Adenosyl-L-methionine <=> ATP + L-Methionine + H2O (R00177, EC 2.5.1.6). Catalysed by S-adenosylmethionine synthetase: N149_1040.
- 3-Dehydroshikimate => 3,5-Dehydroshikimate. 3-Dehydroshikimate + NADP+ <=> 3,5-Dehydroshikimate + NADPH + H+ (R12885, EC 1.1.1.25). Catalysed by shikimate dehydrogenase: N149_0402.

The pathway described above: Biosynthesis of various plant secondary metabolites - Campylobacter coli 15-537360
KEGG pathway ccq00999
Class: Metabolism > Biosynthesis of other secondary metabolites
